AGORA2 Salmonella enterica subsp enterica serovar Typhimurium str T000240: Nucleotide interconversion
Organism: Salmonella enterica subsp enterica serovar Typhimurium str T000240
86 reactions and 71 genes.

reaction | equation | compartment | EC | gene rule | PMID
23PDE2: 2,3-Cyclic UMP 3-nucleotidohydrolase | 2,3-cyclic UMP(1-) + H2O => 3-UMP(2-) + H+ | cytosol | 3.1.4.16 | AX02_RS02720 | -
23PDE4: 2,3-Cyclic CMP 3-nucleotidohydrolase | 2,3-Cyclic CMP + H2O => 3-cmp + H+ | cytosol | 3.1.4.16 | AX02_RS02720 | -
23PDE7: 2,3-Cyclic AMP 3-nucleotidohydrolase | 2,3-Cyclic AMP + H2O => 3-AMP(2-) + H+ | cytosol | 3.1.4.16 | AX02_RS02720 | -
23PDE9: 2,3-Cyclic GMP 3-nucleotidohydrolase | 2,3-Cyclic GMP + H2O => 3-GMP + H+ | cytosol | 3.1.4.16 | AX02_RS02720 | -
ADK1: Adenylate Kinase | AMP + ATP <=> 2 ADP | cytosol | 2.7.4.3 | 718274.8.571_17.peg | -
ADK3: Adentylate Kinase (GTP) | AMP + GTP <=> ADP + GDP | cytosol | 2.7.4.10, 2.7.4.4 | 718274.8.571_17.peg | -
ADNCYC: Adenylate Cyclase | ATP => 3,5-cyclic AMP(1-) + Diphosphate | cytosol | 4.6.1.1 | (AX02_RS00315 or WP_000281718.1 or AX02_RS21145) or (WP_000281718.1 or AX02_RS00315 or AX02_RS21145) | -
PDE1: 3, 5-Cyclic-Nucleotide Phosphodiesterase | 3,5-cyclic AMP(1-) + H2O => AMP + H+ | cytosol | 3.1.4.17, 3.1.4.53 | AX02_RS21040 | -
ADPRDP: ADPribose Diphosphatase | ADPribose + H2O => AMP + 2 H+ + alpha-D-Ribose 5-phosphate | cytosol | 3.6.1.13 | AX02_RS21050 | -
AMPN: AMP nucleosidase | AMP + H2O => Adenine + alpha-D-Ribose 5-phosphate | cytosol | 3.2.2.4 | AX02_RS14720 or WP_000428191.1 | -
PUNP1: Purine-Nucleoside Phosphorylase (Adenosine) | Adenosine + phosphate <=> Adenine + alpha-D-Ribose 1-phosphate | cytosol | 2.4.2.1 | AX02_RS03610 or AX02_RS16920 or (WP_001119761.1 or WP_000224870.1) | -
PUNP7: Purine-Nucleoside Phosphorylase (Xanthosine) | phosphate + xanthosine <=> alpha-D-Ribose 1-phosphate + Xanthine | cytosol | 2.4.2.-, 2.4.2.1 | AX02_RS03610 or AX02_RS16920 or (WP_001119761.1 or WP_000224870.1) | -
AP4AH: Ap4A hydrolase | P(1),P(4)-bis(5-adenosyl) tetraphosphate(4-) + H2O => 2 ADP + 2 H+ | cytosol | 3.6.1.41 | AX02_RS04230 | -
BPNT: 3, 5-Bisphosphate Nucleotidase | H2O + adenosine 3,5-bismonophosphate(4-) => AMP + phosphate | cytosol | 3.1.3.7, 3.1.3.97 | AX02_RS02730 or WP_001241924.1 | -
CNNH: 3,5-Cyclic-nucleotide 5-nucleotidohydrolase | 3,5-Cyclic nucleotide + H2O <=> Nucleoside 5-phosphate | cytosol | - | AX02_RS21040 | -
CYTDK1: ATPcytidine 5-Phosphotransferase | ATP + Cytidine => ADP + CMP + H+ | cytosol | 2.7.1.213, 2.7.1.48 | AX02_RS15320 or WP_000132082.1 or (WP_000806780.1 or AX02_RS19915) | -
CYTDK2: cytidine kinase (GTP) | Cytidine + GTP => CMP + GDP + H+ | cytosol | 2.7.1.213, 2.7.1.48 | AX02_RS15320 or WP_000132082.1 or (WP_000806780.1 or AX02_RS19915) | -
CYTK1: Cytidylate Kinase (CMP) | ATP + CMP <=> ADP + CDP | cytosol | 2.7.4.14, 2.7.4.25 | AX02_RS08790 or WP_000125006.1 | -
ADK5: adenylate kinase (CTP) | AMP + CTP <=> ADP + CDP | cytosol | - | 718274.8.571_17.peg | -
NDPK3: Nucleoside-Diphosphate Kinase (ATP:CDP) | ATP + CDP <=> ADP + CTP | cytosol | 2.7.4.6 | AX02_RS17480 or WP_000963846.1 | -
DCTPD2: dCTP deaminase | CTP + H2O + H+ => Ammonium + UTP | cytosol | 3.5.4.13 | WP_001234783.1 or AX02_RS15315 | -
CTPS1: CTP Synthase (NH3) | ATP + Ammonium + UTP => ADP + CTP + 2 H+ + phosphate | cytosol | 6.3.4.2 | AX02_RS19775 or (AX02_RS21625 or WP_014343910.1) | -
RNTR3: ribonucleoside-triphosphate reductase (CTP) | CTP + Reduced thioredoxin => dCTP + H2O + Oxidized thioredoxin | cytosol | 1.17.4.2 | AX02_RS02975 | -
ADK8: adenylate kinase (dCTP) | AMP + dCTP <=> ADP + dCDP | cytosol | - | 718274.8.571_17.peg | -
CYTK2: Cytidylate Kinase (dCMP) | ATP + dCMP <=> ADP + dCDP | cytosol | 2.7.4.13, 2.7.4.14, 2.7.4.25 | AX02_RS08790 or WP_000125006.1 | -
NDPK7: Nucleoside-Diphosphate Kinase (ATP:dCDP) | ATP + dCDP <=> ADP + dCTP | cytosol | 2.7.4.6 | AX02_RS17480 or WP_000963846.1 | -
DCTPD: dCTP deaminase | dCTP + H2O + H+ => dUTP + Ammonium | cytosol | 3.5.4.13 | WP_001234783.1 or AX02_RS15315 | -
ADK11: adenylate kinase (dUTP) | AMP + dUTP <=> ADP + dUDP | cytosol | - | 718274.8.571_17.peg | -
NDPK6: Nucleoside-Diphosphate Kinase (ATP:dUDP) | ATP + dUDP <=> ADP + dUTP | cytosol | 2.7.4.6 | AX02_RS17480 or WP_000963846.1 | -
URIDK3: ATP:dUMP Phosphotransferase | ATP + dUMP <=> ADP + dUDP | cytosol | 3.2.1.18 | AX02_RS24015 or WP_000046969.1 | -
CYTDK4: UTPcytidine 5-phosphotransferase | Cytidine + UTP => CMP + H+ + UDP | cytosol | 2.7.1.48 | AX02_RS15320 or WP_000132082.1 or (WP_000806780.1 or AX02_RS19915) | -
NDPK2: Nucleoside-Diphosphate Kinase (ATP:UDP) | ATP + UDP <=> ADP + UTP | cytosol | 2.7.4.6 | 718274.8.2635_16.peg | -
RNTR4: ribonucleoside-triphosphate reductase (UTP) | Reduced thioredoxin + UTP => dUTP + H2O + Oxidized thioredoxin | cytosol | 1.17.4.2 | AX02_RS02975 | -
UTPATPT: Uridine triphosphate:AMP phosphotransferase | AMP + UTP <=> ADP + UDP | cytosol | 2.7.4.10 | 718274.8.571_17.peg | -
RNDR3: Ribonucleoside-Diphosphate Reductase (CDP) | CDP + Reduced thioredoxin => dCDP + H2O + Oxidized thioredoxin | cytosol | 1.17.4.1 | AX02_RS16155 or (AX02_RS18995 and AX02_RS18990 and AX02_RS19000) or AX02_RS16150 | -
DGK1: Deoxyguanylate Kinase (dGMP:ATP) | ATP + dGMP <=> ADP + dGDP | cytosol | 2.7.4.12, 2.7.4.13, 2.7.4.8 | (WP_000046969.1 or AX02_RS24015) or (AX02_RS24015 or WP_000046969.1) | -
ADK9: adenylate kinase (dGTP) | AMP + dGTP <=> ADP + dGDP | cytosol | - | 718274.8.571_17.peg | -
NDPK5: Nucleoside-Diphosphate Kinase (ATP:dGDP) | ATP + dGDP <=> ADP + dGTP | cytosol | 2.7.4.6 | AX02_RS17480 or WP_000963846.1 | -
NTPTP1: Nucleoside triphosphate tripolyhydrolase | dGTP + H2O => Deoxyguanosine + triphosphate(5-) | cytosol | 3.1.5.1 | WP_000146443.1 | -
ADK2: adenylate kinase (Inorganic triphosphate) | AMP + triphosphate(5-) <=> ADP + Diphosphate | cytosol | 2.7.4.3 | AX02_RS06380 or AX02_RS06385 or WP_001220237.1 | -
DURIK1: Deoxyuridine Kinase (ATP:Deoxyuridine) | ATP + Deoxyuridine => ADP + dUMP + H+ | cytosol | 2.7.1.145, 2.7.1.21 | (WP_000068097.1 or AX02_RS12975) or WP_001173663.1 | -
TMDS: Thymidylate Synthase | dUMP + 5,10-Methylenetetrahydrofolate => 7,8-Dihydrofolate + dTMP | cytosol | 2.1.1.45 | 718274.8.3174_20.peg | -
DTMPK: DTMP Kinase | ATP + dTMP => ADP + dTDP | cytosol | 2.7.4.12, 2.7.4.13, 2.7.4.9 | AX02_RS10015 or WP_000535399.1 | -
ADK10: adenylate kinase (dTTP) | AMP + dTTP <=> ADP + dTDP | cytosol | - | 718274.8.571_17.peg | -
NDPK4: Nucleoside-Diphosphate Kinase (ATP:dTDP) | ATP + dTDP <=> ADP + dTTP | cytosol | 2.7.4.6 | AX02_RS17480 or WP_000963846.1 | -
DURIPP: Deoxyuridine Phosphorylase | Deoxyuridine + phosphate <=> 2-Deoxy-D-ribose 1-phosphate + uracil | cytosol | 2.4.2.1, 2.4.2.2, 2.4.2.3, 2.4.2.4 | AX02_RS03610 or (WP_000224870.1 or WP_001119761.1) | -
GTPDPDP: guanosine-5-triphosphate,3-diphosphate diphosphatase | Guanosine 3-diphosphate 5-triphosphate + H2O => H+ + phosphate + Guanosine 3,5-bis(diphosphate) | cytosol | 3.6.1.40 | WP_001089447.1 or AX02_RS00190 | -
PPGPPDP: guanosine-3,5-bis(diphosphate) 3-diphosphatase | H2O + Guanosine 3,5-bis(diphosphate) => GDP + Diphosphate | cytosol | 3.1.7.2 | AX02_RS24025 or AX02_RS19800 | -
GTPGT: GTP:GTP guanylyltransferase | 2 GTP + H+ <=> Bis(5-guanosyl) tetraphosphate/GppppG + Diphosphate | cytosol | - | WP_014343925.1 | -
INSH: Inosine hydrolase | H2O + Inosine => Hypoxanthine + D-ribose | cytosol | 3.2.2.8 | AX02_RS04030 | -
NDPK1: Nucleoside-Diphosphate Kinase (ATP:GDP) | ATP + GDP <=> ADP + GTP | cytosol | 2.7.4.6 | AX02_RS17480 or WP_000963846.1 | -
NDPK10: Nucleoside-Diphosphate Kinase (ATP:DIDP) | ATP + dIDP <=> ADP + dITP(4-) | cytosol | 2.7.4.6 | WP_000963846.1 | -
NPPH: ATP:nucleoside-phosphate phosphotransferase | ATP + Nucleoside phosphate <=> ADP + Nucleoside diphosphate | cytosol | - | WP_000046969.1 or AX02_RS24015 | -
NTD6: 5-Nucleotidase (dAMP) | dAMP(2-) + H2O => 2-deoxyadenosine + phosphate | cytosol | 3.1.3.5, 3.1.3.89 | AX02_RS01175 or AX02_RS03940 or WP_044815488.1 or AX02_RS06415 | -
DADA: Deoxyadenosine Deaminase | 2-deoxyadenosine + H2O + H+ => Deoxyinosine + Ammonium | cytosol | 3.5.4.4 | WP_000565569.1 or AX02_RS11425 | -
NTD7: 5-Nucleotidase (AMP) | AMP + H2O => Adenosine + phosphate | cytosol | 3.1.3.5 | AX02_RS01175 or AX02_RS06415 or WP_044815488.1 or AX02_RS03940 | -
ADNK1: Adenosine Kinase | Adenosine + ATP => ADP + AMP + H+ | cytosol | 2.7.1.20, 2.7.1.74 | AX02_RS04510 or WP_001270913.1 | -
NTD8: 5-Nucleotidase (dGMP) | dGMP + H2O => Deoxyguanosine + phosphate | cytosol | 3.1.3.5, 3.1.3.89 | AX02_RS06415 or WP_044815488.1 or AX02_RS03940 or AX02_RS01175 | -
PDE4: 3, 5-Cyclic-Nucleotide Phosphodiesterase | 3,5-cyclic GMP(1-) + H2O => GMP + H+ | cytosol | 3.1.4.17, 3.1.4.35 | AX02_RS21040 | -
GK1: Guanylate Kinase (GMP:ATP) | ATP + GMP <=> ADP + GDP | cytosol | 2.7.4.8 | (WP_000046969.1 or AX02_RS24015) or (AX02_RS24015 or WP_000046969.1) | -
GK2: guanylate kinase (GMPdATP) | dATP + GMP <=> dADP + GDP | cytosol | 2.7.4.8 | AX02_RS24015 or WP_000046969.1 | -
ADK7: adenylate kinase (dATP) | AMP + dATP <=> ADP + dADP | cytosol | - | 718274.8.571_17.peg | -
NDPK8: Nucleoside-Diphosphate Kinase (ATP:dADP) | ATP + dADP <=> ADP + dATP | cytosol | 2.7.4.6 | AX02_RS17480 or WP_000963846.1 | -
r0345: ATP:AMP Phosphotransferase Ec:2.7.4.11 | ATP + dAMP(2-) <=> ADP + dADP | cytosol | 2.7.4.11 | WP_001220237.1 or AX02_RS06380 or AX02_RS06385 | -
GMPR: GMP Reductase | GMP + 2 H+ + NADPH => IMP + NADP+ + Ammonium | cytosol | 1.7.1.7 | 718274.8.151.peg | -
ADSS: Adenylosuccinate Synthase | L-aspartate + GTP + IMP => N6-(1,2-Dicarboxyethyl)-AMP + GDP + 2 H+ + phosphate | cytosol | 6.3.4.4 | 718274.8.4672.peg | -
IMPD: IMP Dehydrogenase | H2O + IMP + NAD+ => H+ + NADH + Xanthosine 5-phosphate | cytosol | 1.1.1.205 | 718274.8.2617_19.peg | -
GMPS2: GMP Synthase | ATP + L-glutamine + H2O + Xanthosine 5-phosphate => AMP + L-glutamate + GMP + 2 H+ + Diphosphate | cytosol | 6.3.5.2 | 718274.8.2618_17.peg | -
NTD9: 5-Nucleotidase (GMP) | GMP + H2O => Guanosine + phosphate | cytosol | 3.1.3.5 | AX02_RS01175 or AX02_RS03940 or AX02_RS06415 or WP_044815488.1 | -
GNNUC: Guanosine ribohydrolase | Guanosine + H2O => Guanine + D-ribose | cytosol | 3.2.2.1 | AX02_RS04030 | -
GSNK: guanosine kinase | ATP + Guanosine => ADP + GMP + H+ | cytosol | 2.7.1.73 | AX02_RS06400 | -
r1384: Guanosine Aminohydrolase | Guanosine + H2O + H+ <=> Ammonium + xanthosine | cytosol | 3.5.4.15 | AX02_RS15090 | -
XTSNH: Xanthosine hydrolase | H2O + xanthosine => D-ribose + Xanthine | cytosol | 3.2.2.8 | AX02_RS04030 | -
NTD10: 5-Nucleotidase (XMP) | H2O + Xanthosine 5-phosphate => phosphate + xanthosine | cytosol | 3.1.3.5 | AX02_RS03940 or WP_044815488.1 or AX02_RS06415 or AX02_RS01175 | -
RNDR1: Ribonucleoside-Diphosphate Reductase (ADP) | ADP + Reduced thioredoxin => dADP + H2O + Oxidized thioredoxin | cytosol | 1.17.4.1 | AX02_RS16155 or (AX02_RS18995 and AX02_RS18990 and AX02_RS19000) or AX02_RS16150 | -
RNDR2: Ribonucleoside-Diphosphate Reductase (GDP) | GDP + Reduced thioredoxin => dGDP + H2O + Oxidized thioredoxin | cytosol | 1.17.4.1 | AX02_RS16155 or (AX02_RS18995 and AX02_RS19000 and AX02_RS18990) or AX02_RS16150 | -
RNDR4: Ribonucleoside-Diphosphate Reductase (UDP) | Reduced thioredoxin + UDP => dUDP + H2O + Oxidized thioredoxin | cytosol | 1.17.4.1 | AX02_RS16155 or (AX02_RS18995 and AX02_RS19000 and AX02_RS18990) or AX02_RS16150 | -
RNTR1: ribonucleoside-triphosphate reductase (ATP) | ATP + Reduced thioredoxin => dATP + H2O + Oxidized thioredoxin | cytosol | 1.17.4.2 | AX02_RS02975 | -
RNTR2: ribonucleoside-triphosphate reductase (GTP) | GTP + Reduced thioredoxin => dGTP + H2O + Oxidized thioredoxin | cytosol | 1.17.4.2 | AX02_RS02975 | -
SADT: Sulfate Adenylyltransferase | ATP + H+ + sulfate => 5-adenylyl sulfate(2-) + Diphosphate | cytosol | 2.7.7.4 | 718274.8.3092_9.peg or 718274.8.3093_10.peg | -
ADSK: Adenylyl-Sulfate Kinase | 5-adenylyl sulfate(2-) + ATP => ADP + H+ + Phosphoadenosine phosphosulfate | cytosol | 2.7.1.25 | 718274.8.3091.peg | -
BPNT2: 3, 5-Bisphosphate Nucleotidase (Paps) | H2O + Phosphoadenosine phosphosulfate => 5-adenylyl sulfate(2-) + phosphate | cytosol | 3.1.3.7 | WP_001241924.1 | -
TMDK1: Thymidine Kinase (ATP:Thymidine) | ATP + Thymidine => ADP + dTMP + H+ | cytosol | 2.7.1.145, 2.7.1.21 | (WP_000068097.1 or AX02_RS12975) or WP_001173663.1 | -
UMPK: UMP Kinase | ATP + UMP <=> ADP + UDP | cytosol | 2.7.4.14, 2.7.4.22, 2.7.4.4 | (WP_001220237.1 or AX02_RS06385 or AX02_RS06380) or (AX02_RS24015 or WP_000046969.1) | -
CYTDK3: ITPcytidine 5-phosphotransferase | Cytidine + ITP(3-) => CMP + H+ + IDP(3-) | cytosol | 2.7.4.14 | (WP_000125006.1 or AX02_RS08790) or (WP_000806780.1 or AX02_RS19915) | -
NDPK9: Nucleoside-Diphosphate Kinase (ATP:IDP) | ATP + IDP(3-) <=> ADP + ITP(3-) | cytosol | 2.7.4.6 | AX02_RS17480 or WP_000963846.1 | -

Genes: AX02_RS02720, 718274.8.571_17.peg, AX02_RS06380, AX02_RS06385, WP_001220237.1, AX02_RS00315, WP_000281718.1, AX02_RS21145, AX02_RS04510, WP_001270913.1, AX02_RS21050, 718274.8.3091.peg, 718274.8.4672.peg, AX02_RS14720, WP_000428191.1, AX02_RS04230, AX02_RS02730, WP_001241924.1, AX02_RS21040, AX02_RS19775, AX02_RS21625, WP_014343910.1, AX02_RS15320, WP_000132082.1, WP_000806780.1, AX02_RS19915, WP_000125006.1, AX02_RS08790, WP_000565569.1, AX02_RS11425, WP_001234783.1, AX02_RS15315, WP_000046969.1, AX02_RS24015, AX02_RS10015, WP_000535399.1, WP_000068097.1, AX02_RS12975, WP_001173663.1, AX02_RS03610, WP_000224870.1, WP_001119761.1, 718274.8.151.peg, 718274.8.2618_17.peg, AX02_RS04030, AX02_RS06400, WP_001089447.1, AX02_RS00190, WP_014343925.1, 718274.8.2617_19.peg, AX02_RS17480, WP_000963846.1, 718274.8.2635_16.peg, AX02_RS03940, WP_044815488.1, AX02_RS06415, AX02_RS01175, WP_000146443.1, AX02_RS24025, AX02_RS19800, AX02_RS16920, AX02_RS16155, AX02_RS18995, AX02_RS18990, AX02_RS19000, AX02_RS16150, AX02_RS02975, 718274.8.3092_9.peg, 718274.8.3093_10.peg, 718274.8.3174_20.peg, AX02_RS15090